One subsystem of Lahtvee2016 - Automatically generated model for S. cerevisiae - etoh60_1 (BioModels MODEL1511100006), a genome-scale metabolic model of Saccharomyces cerevisiae: 3 reactions.

- dihydrofolate + NADPH → tetrahydrofolate + NADP(+) in the cytosol. Dihydrofolate reductase (EC 1.5.1.3), no gene assigned.
- ATP + 10-formyltetrahydrofolate → ADP + 5-methyltetrahydrofolate + phosphate in the cytosol. 5-formyltetrahydrofolate cyclo-ligase (EC 6.3.3.2), no gene assigned.
- dihydrofolate + NADPH → tetrahydrofolate + NADP(+) in the mitochondria. Dihydrofolate reductase (EC 1.5.1.3), no gene assigned.

Subsystem: Folate metabolism